iCN718 strain model 470.1575: Cysteine metabolism
Organism: Acinetobacter baumannii strain 470.1575
12 reactions and 10 genes.

1. L-Cystine Lysteine-lyase (deaminating), EC 4.4.1.1, 4.4.1.8, 4.4.1.
   L Cystine C6H12N2O4S2 + H2O -> Ammonium + Pyruvate + Thiocysteine  (cytosol)
   Genes: ABAYE0405

2. D-cysteine desulfhydrase, EC 4.4.1.15
   D-Cysteine + H2O <-> Hydrogen sulfide + Ammonium + Pyruvate  (cytosol)
   Genes: ABAYE3037

3. Cysteine synthase, EC 2.5.1.47, 2.5.1.65
   O-Acetyl-L-serine + Hydrogen sulfide -> Acetate + L-Cysteine + H+  (cytosol)
   Genes: ABAYE3184 or ABAYE3696

4. ASPA1
   L-Cysteate + 2-Oxoglutarate <-> Acetate + L-Glutamate  (cytosol)
   Genes: ABAYE0951

5. Cysteine transaminase, EC 2.6.1.1, 2.6.1.3
   L-Glutamate + Mercaptopyruvate -> 2-Oxoglutarate + L-Cysteine  (cytosol)
   Genes: ABAYE0951

6. ASPA2
   3-Sulfino-L-alanine + 2-Oxoglutarate -> 3-Sulfinopyruvate + L-Glutamate  (cytosol)
   Genes: ABAYE0951

7. Cysteine Desulfhydrase, EC 4.4.1.1, 4.4.1.28, 4.4.1.8
   L-Cysteine + H2O -> Hydrogen sulfide + Ammonium + Pyruvate  (cytosol)
   Genes: ABAYE0405

8. Cysteinyl-tRNA synthetase, EC 6.1.1.15, 6.1.1.16
   ATP C10H12N5O13P3 + L-Cysteine + TRNA(Cys) -> AMP C10H12N5O7P + L-Cysteinyl-tRNA(Cys) + Diphosphate  (cytosol)
   Genes: ABAYE2493

9. Serine O-acetyltransferase, EC 2.3.1.30
   Acetyl-CoA + L-Serine <-> O-Acetyl-L-serine + CoA  (cytosol)
   Genes: ABAYE2191 or ABAYE2248

10. O-acetyl-L-serine sulfhydrylase, EC 2.5.1.47
   O-Acetyl-L-serine + Thiosulfate -> Acetate + S-Sulfo-L-cysteine  (cytosol)
   Genes: ABAYE3184 or ABAYE3696

11. Cysteine synthase  Thiosulfate, EC 2.5.1.47, 2.5.1.49, 4.2.99.8
   O-Acetyl-L-serine + Reduced thioredoxin + Thiosulfate -> Acetate + L-Cysteine + H+ + Sulfite + Oxidized thioredoxin  (cytosol)
   Genes: ABAYE3184 or ABAYE3696 or ABAYE0264

12. L-Serine hydro-lyase, EC 4.3.1.17
   L-Serine -> 2-Aminoacrylate + H2O  (cytosol)
   Genes: ABAYE2377

Genes: ABAYE0405, ABAYE2191, ABAYE2248, ABAYE3184, ABAYE3696, ABAYE2377, ABAYE2493, ABAYE3037, ABAYE0264, ABAYE0951